One subsystem of Path2Models BMID000000141536, a genome-scale metabolic model of Thermoanaerobacter mathranii (strain DSM 11426 / CIP 108742 / A3): 16 reactions and 15 genes.
The model assigns no subsystems; reactions are grouped by the KEGG pathway of their KEGG reaction, so a group may be only a fragment of its pathway. Arrows are two-way because the pipeline did not curate directions.

1. ATP:L-aspartate 4-phosphotransferase, EC 2.7.2.4
   ATP + L-aspartate(1-) <=> 4-phosphonato-L-aspartic acid(2-) + ADP  (intracellular)
   Genes: Tmath_1227

2. L-Aspartate-4-semialdehyde:NADP+ oxidoreductase (phosphorylating), EC 1.2.1.11
   H(+) + 4-phosphonato-L-aspartic acid(2-) + NADPH <=> L-aspartate 4-semialdehyde + NADP(+) + phosphate  (intracellular)
   Genes: Tmath_0816

3. L-Homoserine:NAD+ oxidoreductase, EC 1.1.1.3
   H(+) + NADH(2-) + L-aspartate 4-semialdehyde <=> L-homoserine zwitterion + NAD(+)  (intracellular)
   Genes: Tmath_1812 or Tmath_2179

4. L-homoserine:NADP+ oxidoreductase, EC 1.1.1.3
   H(+) + L-aspartate 4-semialdehyde + NADPH <=> L-homoserine zwitterion + NADP(+)  (intracellular)
   Genes: Tmath_1812 or Tmath_2179

5. 2,3,4,5-Tetrahydrodipicolinate:NADP+ oxidoreductase, EC 1.3.1.26
   H(+) + NADPH + (S)-2,3-dihydrodipicolinate <=> (S)-2,3,4,5-tetrahydrodipicolinate(2-) + NADP(+)  (intracellular)
   Genes: Tmath_0814

6. 2,3,4,5-Tetrahydrodipicolinate:NAD+ oxidoreductase, EC 1.3.1.26
   H(+) + NADH(2-) + (S)-2,3-dihydrodipicolinate <=> (S)-2,3,4,5-tetrahydrodipicolinate(2-) + NAD(+)  (intracellular)
   Genes: Tmath_0814

7. Succinyl-CoA:2,3,4,5-tetrahydropyridine-2,6-dicarboxylate N-succinyltransferase, EC 2.3.1.117
   H2O + (S)-2,3,4,5-tetrahydrodipicolinate(2-) + succinyl-CoA(5-) <=> CoA + L-2-succinylamino-6-oxoheptanedioate(3-)  (intracellular)
   Genes: Tmath_0813

8. N-Succinyl-L-2,6-diaminoheptanedioate:2-oxoglutarate amino-transferase, EC 2.6.1.17
   L-2-succinylamino-6-oxoheptanedioate(3-) + L-glutamate <=> N-(3-carboxylatopropionyl)-LL-2,6-diaminopimelate(2-) + 2-oxoglutarate  (intracellular)
   Genes: Tmath_2087

9. acetyl-CoA:2-oxoglutarate C-acetyltransferase (thioester-hydrolysing, carboxymethyl forming), EC 2.3.3.14, 4.1.3.21
   H2O + 2-oxoglutarate + acetyl-CoA(4-) <=> H(+) + (2R)-homocitrate + CoA  (intracellular)
   Genes: Tmath_0527

10. 2-Hydroxybutane-1,2,4-tricarboxylate hydro-lyase, EC 4.2.1.114, 4.2.1.36, 4.2.1.79
   H2O + but-1-ene-1,2,4-tricarboxylate <=> (2R)-homocitrate  (intracellular)
   Genes: Tmath_0528

11. N-Succinyl-LL-2,6-diaminoheptanedioate amidohydrolase, EC 3.5.1.18
   succinate(2-) + (2S,6S)-2,6-diaminopimelic acid dizwitterion <=> N-(3-carboxylatopropionyl)-LL-2,6-diaminopimelate(2-) + H2O  (intracellular)
   Genes: Tmath_1549

12. L-aspartate-4-semialdehyde hydro-lyase [adding pyruvate and cyclizing; (2S,4S)-4-hydroxy-2,3,4,5-tetrahydrodipicolinate-forming], EC 4.3.3.-, 4.3.3.7
   pyruvate + L-aspartate 4-semialdehyde <=> H(+) + H2O + (4S)-4-hydroxy-2,3,4,5-tetrahydro-(2S)-dipicolinate  (intracellular)
   Genes: Tmath_0815

13. UDP-N-acetylmuramoyl-L-alanyl-D-glutamyl-meso-2,6-diaminoheptanedioate:D-alanyl-D-alanine ligase(ADP-forming), EC 6.3.2.10, 6.3.2.15
   H(+) + UDP-N-acetylmuramoyl-L-alanyl-D-glutamyl-6-carboxy-L-lysyl-D-alanyl-D-alanine + ADP + phosphate <=> UDP-N-acetylmuramoyl-L-alanyl-D-gamma-glutamyl-meso-2,6-diaminoheptanedioate(4-) + ATP + D-alanyl-D-alanine  (intracellular)
   Genes: Tmath_1477

14. UDP-N-acetylmuramoyl-L-alanyl-D-glutamate:(L)-meso-2,6-diaminoheptanedioate gamma-ligase (ADP-forming), EC 6.3.2.13
   H(+) + UDP-N-acetylmuramoyl-L-alanyl-D-gamma-glutamyl-meso-2,6-diaminoheptanedioate(4-) + ADP + phosphate <=> ATP + meso-2,6-diaminopimelic acid dizwitterion + UDP-N-acetylmuramoyl-L-alanyl-D-glutamate(4-)  (intracellular)
   Genes: Tmath_1478

15. LL-2,6-Diaminoheptanedioate 2-epimerase, EC 5.1.1.7
   (2S,6S)-2,6-diaminopimelic acid dizwitterion <=> meso-2,6-diaminopimelic acid dizwitterion  (intracellular)
   Genes: Tmath_1370

16. meso-2,6-diaminoheptanedioate carboxy-lyase (L-lysine-forming), EC 4.1.1.20
   H(+) + meso-2,6-diaminopimelic acid dizwitterion <=> CO(2) + L-lysinium(1+)  (intracellular)
   Genes: Tmath_1763

Subsystem: Lysine biosynthesis